One subsystem of Lactobacillus johnsonii strain UMNLJ113 (Tjmoutinho/Lactobacillus), a genome-scale metabolic model of Lactobacillus johnsonii: 3 reactions.
The model file names no subsystems; reactions are grouped by the subsystem or pathway that their identifiers have in BiGG, VMH, KEGG or MetaCyc, so a group may be only a fragment of its pathway.

- L-2-Amino-6-oxopimelate => H2O + H+ + tetrahydrodipicolinate in the cytosol. rxn03012 (EC 3.5.99.-), no gene assigned.
- ATP + meso-2,6-Diaminopimelate + UDP-N-acetylmuramoyl-L-alanyl-D-glutamate => ADP + Phosphate + H+ + UDP-N-acetylmuramoyl-L-alanyl-D-gamma-glutamyl-meso-2-6-diaminopimelate in the cytosol. UDP-N-acetylmuramoyl-L-alanyl-D-glutamate:(L)-meso-2,6-diaminoheptanedioate gamma-ligase (ADP-forming) (EC 6.3.2.13), no gene assigned.
- ATP + Ala-Ala + UDP-N-acetylmuramoyl-L-alanyl-D-gamma-glutamyl-meso-2-6-diaminopimelate => ADP + Phosphate + H+ + UDP-N-acetylmuramoyl-L-alanyl-D-glutamyl-6-carboxy-L-lysyl-D-alanyl- D-alanine in the cytosol. UDP-N-acetylmuramoyl-L-alanyl-D-glutamyl-meso-2,6-diaminoheptanedioate:D-alanyl-D-alanine ligase(ADP-forming) (EC 6.3.2.10, 6.3.2.15), no gene assigned.

Subsystem: Lysine biosynthesis